One subsystem of Generated by homology with MetaCyc database (JunGeng/Microbiota-D3), a genome-scale metabolic model of Amedibacillus dolichus DSM 3991: 3 reactions and 1 gene.

reaction | equation | compartment | EC | gene rule | PMID
guanosine 3'-diphosphate 5'-triphosphate 3'-diphosphatase | pppGpp + H2O => GTP + diphosphate + H+ | system | 3.1.7.2 | EUBDOL_RS01080 | 365225
GDP diphosphokinase;GDP pyrophosphokinase | ATP + GDP => AMP + ppGpp | system | 2.7.6.5 | EUBDOL_RS01080 | -
guanosine-3',5'-bis(diphosphate) 3'-diphosphatase | ppGpp + H2O => GDP + diphosphate + H+ | system | 3.1.7.2 | EUBDOL_RS01080 | -

Subsystem: ppGpp biosynthesis